A KEGG organism pathway
Organism: Streptomyces explomaris (Prokaryotes > Bacteria > Actinomycetota > Streptomyces)
Derived from the reference map by orthology, which does not show that the pathway is active here.
Only part of this genome's gene assignments is listed here.

[Reaction sequence 1 (genes listed for only part of it)]
1. Pyruvate => (S)-2-Acetolactate. (S)-2-Acetolactate + CO2 <=> 2 Pyruvate (R00226, EC 2.2.1.6). Catalysed by acetolactate synthase I/III small subunit: ilvN (SLV14_002322).
2. (S)-2-Acetolactate <=> 3-Hydroxy-3-methyl-2-oxobutanoic acid (R05071, EC 1.1.1.86). Catalysed by ketol-acid reductoisomerase: ilvC (SLV14_002321).
3. 3-Hydroxy-3-methyl-2-oxobutanoic acid => (R)-2,3-Dihydroxy-3-methylbutanoate. (R)-2,3-Dihydroxy-3-methylbutanoate + NADP+ <=> 3-Hydroxy-3-methyl-2-oxobutanoic acid + NADPH + H+ (R04440, EC 1.1.1.86). Catalysed by ketol-acid reductoisomerase: ilvC.
  Alternative to steps 2-3: (S)-2-Acetolactate => (R)-2,3-Dihydroxy-3-methylbutanoate. (R)-2,3-Dihydroxy-3-methylbutanoate + NADP+ <=> (S)-2-Acetolactate + NADPH + H+ (R04439, EC 1.1.1.86). Catalysed by ketol-acid reductoisomerase: ilvC.
4. (R)-2,3-Dihydroxy-3-methylbutanoate => 3-Methyl-2-oxobutanoic acid. (R)-2,3-Dihydroxy-3-methylbutanoate <=> 3-Methyl-2-oxobutanoic acid + H2O (R04441, EC 4.2.1.9). Catalysed by dihydroxy-acid dehydratase: ilvD (SLV14_003378).
5. 3-Methyl-2-oxobutanoic acid <=> L-Valine. Reaction R01214.
6. New starting compound: 2-Oxobutanoate => (S)-2-Aceto-2-hydroxybutanoate. Pyruvate + 2-Oxobutanoate <=> (S)-2-Aceto-2-hydroxybutanoate + CO2 (R08648, EC 2.2.1.6). Catalysed by acetolactate synthase I/III small subunit: ilvN.
7. (S)-2-Aceto-2-hydroxybutanoate <=> (R)-3-Hydroxy-3-methyl-2-oxopentanoate (R05069, EC 1.1.1.86). Catalysed by ketol-acid reductoisomerase: ilvC.
8. (R)-3-Hydroxy-3-methyl-2-oxopentanoate => (R)-2,3-Dihydroxy-3-methylpentanoate. (R)-2,3-Dihydroxy-3-methylpentanoate + NADP+ <=> (R)-3-Hydroxy-3-methyl-2-oxopentanoate + NADPH + H+ (R05068, EC 1.1.1.86). Catalysed by ketol-acid reductoisomerase: ilvC.
9. (R)-2,3-Dihydroxy-3-methylpentanoate => (S)-3-Methyl-2-oxopentanoic acid. (R)-2,3-Dihydroxy-3-methylpentanoate <=> (S)-3-Methyl-2-oxopentanoic acid + H2O (R05070, EC 4.2.1.9). Catalysed by dihydroxy-acid dehydratase: ilvD.
10. (S)-3-Methyl-2-oxopentanoic acid <=> L-Isoleucine. Reaction R02199.

[Reaction sequence 2 (genes listed for only part of it)]
1. Oxaloacetate + Acetyl-CoA => Citrate. Reaction R00351.
2. Citrate => Isocitrate. Citrate <=> cis-Aconitate + H2O (R01325, EC 4.2.1.3). Catalysed by aconitate hydratase A / 2-methylisocitrate dehydratase: acnA (SLV14_001900). Then: Isocitrate <=> cis-Aconitate + H2O (R01900, EC 4.2.1.3). Catalysed by aconitate hydratase A / 2-methylisocitrate dehydratase: acnA. Alternatively: Citrate <=> Isocitrate (R01324, EC 4.2.1.3). Catalysed by aconitate hydratase A / 2-methylisocitrate dehydratase: acnA.
3. Isocitrate => 2-Oxoglutarate. Reaction R01899 then R00268 or R00267 or R00709.

[Reaction sequence 3 (genes listed for only part of it)]
1. 3-Methyl-2-oxobutanoic acid + Acetyl-CoA => alpha-Isopropylmalate. Reaction R01213.
2. alpha-Isopropylmalate => (2R,3S)-3-Isopropylmalate. alpha-Isopropylmalate <=> 2-Isopropylmaleate + H2O (R03968, EC 4.2.1.33). Catalysed by 3-isopropylmalate/(R)-2-methylmalate dehydratase large subunit: leuC (SLV14_002274); 3-isopropylmalate/(R)-2-methylmalate dehydratase small subunit: leuD (SLV14_002273). Then: (2R,3S)-3-Isopropylmalate <=> 2-Isopropylmaleate + H2O (R04001, EC 4.2.1.33). Catalysed by 3-isopropylmalate/(R)-2-methylmalate dehydratase large subunit: leuC; 3-isopropylmalate/(R)-2-methylmalate dehydratase small subunit: leuD.
3. (2R,3S)-3-Isopropylmalate => 4-Methyl-2-oxopentanoate. Reaction R04426 then R01652.

[Further reactions]
  N-Acetyl-L-glutamate => N-Acetyl-L-glutamate 5-phosphate. ATP + N-Acetyl-L-glutamate <=> ADP + N-Acetyl-L-glutamate 5-phosphate (R02649, EC 2.7.2.8). Catalysed by acetylglutamate kinase: argB (SLV14_006400).
  N-Acetyl-L-glutamate 5-phosphate => N-Acetyl-L-glutamate 5-semialdehyde. N-Acetyl-L-glutamate 5-semialdehyde + Orthophosphate + NADP+ <=> N-Acetyl-L-glutamate 5-phosphate + NADPH + H+ (R03443, EC 1.2.1.38). Catalysed by N-acetyl-gamma-glutamyl-phosphate reductase: argC (SLV14_006398).
  (R)-2-Methylmalate => 2-Methylmaleate. (R)-2-Methylmalate <=> 2-Methylmaleate + H2O (R03896, EC 4.2.1.35). Catalysed by 3-isopropylmalate/(R)-2-methylmalate dehydratase large subunit: leuC; 3-isopropylmalate/(R)-2-methylmalate dehydratase small subunit: leuD.
  2-Methylmaleate => D-erythro-3-Methylmalate. 2-Methylmaleate + H2O <=> D-erythro-3-Methylmalate (R03898, EC 4.2.1.35). Catalysed by 3-isopropylmalate/(R)-2-methylmalate dehydratase large subunit: leuC; 3-isopropylmalate/(R)-2-methylmalate dehydratase small subunit: leuD.
  L-Aspartate 4-semialdehyde => L-2,4-Diaminobutanoate. L-Glutamate + L-Aspartate 4-semialdehyde <=> 2-Oxoglutarate + L-2,4-Diaminobutanoate (R06977, EC 2.6.1.76). Catalysed by diaminobutyrate-2-oxoglutarate transaminase: ectB (SLV14_006040).
  2-Oxoglutarate <=> L-Glutamate. L-Alanine + 2-Oxoglutarate <=> Pyruvate + L-Glutamate (R00258, EC 2.6.1.2). Catalysed by alanine-synthesizing transaminase: SLV14_001111.
  Links 2-Oxoglutarate + L-Phenylalanine and L-Glutamate + Phenylpyruvate. L-Phenylalanine + 2-Oxoglutarate <=> Phenylpyruvate + L-Glutamate (R00694, EC 2.6.1.1). Catalysed by aspartate aminotransferase: SLV14_004515.
  Links 2-Oxoglutarate + L-Tyrosine and L-Glutamate + 3-(4-Hydroxyphenyl)pyruvate. L-Tyrosine + 2-Oxoglutarate <=> 3-(4-Hydroxyphenyl)pyruvate + L-Glutamate (R00734, EC 2.6.1.1). Catalysed by aspartate aminotransferase: SLV14_004515.
  2-Oxoglutarate => Succinyl-CoA. 2-Oxoglutarate + CoA + NAD+ <=> Succinyl-CoA + CO2 + NADH + H+ (R08549, EC 1.2.1.105). Catalysed by multifunctional 2-oxoglutarate metabolism enzyme: SLV14_002525.
  2-Oxoadipate <=> L-2-Aminoadipate. L-2-Aminoadipate + 2-Oxoglutarate <=> 2-Oxoadipate + L-Glutamate (R01939, EC 2.6.1.39). Catalysed by 2-aminoadipate transaminase: SLV14_004662.
  Pyruvate => Acetyl-CoA. Pyruvate + CoA + NAD+ <=> Acetyl-CoA + CO2 + NADH + H+ (R00209, EC 1.2.1.104). Catalysed by pyruvate dehydrogenase E1 component: aceE (SLV14_005529), aceE (SLV14_005745); pyruvate dehydrogenase E2 component (dihydrolipoyllysine-residue acetyltransferase): sucB (SLV14_005747).
  3-Methyl-2-oxobutanoic acid => 2-Methylpropanoyl-CoA. 3-Methyl-2-oxobutanoic acid + CoA + NAD+ <=> 2-Methylpropanoyl-CoA + CO2 + NADH + H+ (R01210, EC 1.2.1.25). Catalysed by 2-oxoisovalerate dehydrogenase E1 component subunit alpha: pdhA (SLV14_004088), pdhA (SLV14_004101).
  (S)-3-Methyl-2-oxopentanoic acid => (S)-2-Methylbutanoyl-CoA. (S)-3-Methyl-2-oxopentanoic acid + CoA + NAD+ <=> (S)-2-Methylbutanoyl-CoA + CO2 + NADH + H+ (R03171, EC 1.2.1.25). Catalysed by 2-oxoisovalerate dehydrogenase E1 component subunit alpha: pdhA.
  Oxaloacetate <=> L-Aspartate. L-Aspartate + 2-Oxoglutarate <=> Oxaloacetate + L-Glutamate (R00355, EC 2.6.1.1). Catalysed by aspartate aminotransferase: SLV14_004515.
  alpha-Isopropylmalate => (2R,3S)-3-Isopropylmalate. (2R,3S)-3-Isopropylmalate <=> alpha-Isopropylmalate (R10170, EC 4.2.1.33). Catalysed by 3-isopropylmalate/(R)-2-methylmalate dehydratase large subunit: leuC; 3-isopropylmalate/(R)-2-methylmalate dehydratase small subunit: leuD.
  4-Methyl-2-oxopentanoate => 3-Methylbutanoyl-CoA. 4-Methyl-2-oxopentanoate + CoA + NAD+ <=> 3-Methylbutanoyl-CoA + CO2 + NADH + H+ (R01651, EC 1.2.1.25). Catalysed by 2-oxoisovalerate dehydrogenase E1 component subunit alpha: pdhA.
  L-Alanine <=> Pyruvate. L-Alanine + Glyoxylate <=> Pyruvate + Glycine (R00369, EC 2.6.1.-). Catalysed by 2-aminoadipate transaminase: SLV14_004662.
  2-(2'-Methylthio)ethylmalic acid <=> 3-(2'-Methylthio)ethylmalic acid (R08620, EC 4.2.1.170). Catalysed by 3-isopropylmalate/(R)-2-methylmalate dehydratase large subunit: leuC.
  2-(3'-Methylthio)propylmalic acid <=> 3-(3'-Methylthio)propylmalic acid (R08624, EC 4.2.1.170). Catalysed by 3-isopropylmalate/(R)-2-methylmalate dehydratase large subunit: leuC.
  2-(4'-Methylthio)butylmalic acid <=> 3-(4'-Methylthio)butylmalic acid (R08628, EC 4.2.1.170). Catalysed by 3-isopropylmalate/(R)-2-methylmalate dehydratase large subunit: leuC.
  2-(5'-Methylthio)pentylmalic acid <=> 3-(5'-Methylthio)pentylmalic acid (R08634, EC 4.2.1.170). Catalysed by 3-isopropylmalate/(R)-2-methylmalate dehydratase large subunit: leuC.
  2-(6'-Methylthio)hexylmalic acid <=> 3-(6'-Methylthio)hexylmalic acid (R08641, EC 4.2.1.170). Catalysed by 3-isopropylmalate/(R)-2-methylmalate dehydratase large subunit: leuC.
  2-(7'-Methylthio)heptylmalic acid <=> 3-(7'-Methylthio)heptylmalic acid (R08645, EC 4.2.1.170). Catalysed by 3-isopropylmalate/(R)-2-methylmalate dehydratase large subunit: leuC.

Name of this pathway: 2-Oxocarboxylic acid metabolism - Streptomyces explomaris
KEGG pathway sexp01210
Class: Pathway map

[Modules complete in this genome]
  Valine/isoleucine biosynthesis, pyruvate => valine / 2-oxobutanoate => isoleucine (M00019)
  Ornithine biosynthesis, glutamate => ornithine (M00028)
  Ectoine biosynthesis, aspartate => ectoine (M00033)
  Citrate cycle, first carbon oxidation, oxaloacetate => 2-oxoglutarate (M00010)
  Citrate cycle, second carbon oxidation, 2-oxoglutarate => oxaloacetate (M00011)
  Leucine biosynthesis, 2-oxoisovalerate => 2-oxoisocaproate (M00432)
